Path2Models BMID000000140890: Chlorocyclohexane and chlorobenzene degradation
Organism: Chlamydophila pneumoniae TW-183
5 reactions and 1 gene.
The model assigns no subsystems; reactions are grouped by the KEGG pathway of their KEGG reaction, so a group may be only a fragment of its pathway. Arrows are two-way because the pipeline did not curate directions.

1. Pentachlorophenol,NADPH:oxygen oxidoreductase (hydroxylating, dechloronating), EC 1.14.13.50
   H2O + Cl(-) + 2 NADP(+) + Tetrachlorohydroquinone <=> H(+) + pentachlorophenolate + dioxygen + 2 NADPH  (intracellular)
   Genes: MetaCyc_GH4N_156_MONOMER

2. R05408, EC 1.13.11.-
   H2O + 2,6-dichloro-p-hydroquinone + dioxygen <=> 2 H(+) + 2-chloromaleylacetate + Cl(-)  (intracellular)

3. R05355, EC 1.3.1.32
   Cl(-) + maleylacetate + NAD(+) <=> NADH(2-) + 2-chloromaleylacetate  (intracellular)

4. R05403, EC 2.5.1.-
   H(+) + glutathione disulfide(2-) + 2,6-dichloro-p-hydroquinone + Cl(-) <=> 2,3,6-trichlorohydroquinone + 2 glutathione  (intracellular)

5. R05402, EC 2.5.1.-
   H(+) + glutathione disulfide(2-) + Cl(-) + 2,3,6-trichlorohydroquinone <=> 2 glutathione + Tetrachlorohydroquinone  (intracellular)